One subsystem of Generated by homology with MetaCyc database (JunGeng/Microbiota-D3), a genome-scale metabolic model of Methanosphaera stadtmanae DSM 3091: 6 reactions and 7 genes.

reaction | equation | compartment | EC | gene rule | PMID
fructose-bisphosphate aldolase;fructose-1,6-bisphosphate aldolase;D-fructose-1,6-bisphosphate D-glyceraldehyde-3-phosphate-lyase (glycerone-phosphate-forming);fructose bisphosphate aldolase;D-fructose 1,6-bisphosphate aldolase | beta-D-fructose 1,6-bisphosphate <-> glycerone phosphate + D-glyceraldehyde 3-phosphate | system | 4.1.2.13 | MSP_RS00450 | -
triose phosphate isomerase;D-glyceraldehyde-3-phosphate aldose-ketose-isomerase;triosephosphate isomerase;triose-phosphate isomerase | D-glyceraldehyde 3-phosphate <-> glycerone phosphate | system | 5.3.1.1 | MSP_RS06865 or tpiA | -
2,3-bisphosphoglycerate-independent phosphoglycerate mutase;2,3-bisphosphoglycerate-dependent phosphoglycerate mutase;cofactor-independent phosphoglycerate mutase | 2-phospho-D-glycerate <-> 3-phospho-D-glycerate | system | 5.4.2.12 | MSP_RS02430 or MSP_RS06450 | -
phosphoglycerate kinase;3-phosphoglycerate kinase | ATP + 3-phospho-D-glycerate <-> ADP + 3-phospho-D-glyceroyl-phosphate | system | 2.7.2.3 | MSP_RS06865 | -
enolase;phosphoglycerate enolase;phosphopyruvate hydratase | 2-phospho-D-glycerate <-> phosphoenolpyruvate + H2O | system | 4.2.1.11 | eno | -
phosphoenolpyruvate synthetase;pyruvate, water dikinase | ATP + pyruvate + H2O <-> AMP + phosphoenolpyruvate + 2 H+ + phosphate | system | 2.7.9.2 | ppsA | -

Genes: MSP_RS00450, MSP_RS02430, MSP_RS06450, eno, MSP_RS06865, tpiA, ppsA

Subsystem: gluconeogenesis I